SRR22360836_bin.7 (ParkinsonLab/Chicken_microbiome): glycolysis II (from fructose 6-phosphate)
Organism: an organism or community that the file does not name
13 reactions and 5 genes.

- 2-Phospho-D-glycerate <-> H2O + Phosphoenolpyruvate in the cytosol. 2-phospho-D-glycerate hydro-lyase (phosphoenolpyruvate-forming) (EC 4.2.1.11), encoded by k141_54265_2106_3323.
- ADP + Phosphoenolpyruvate + H+ -> ATP + Pyruvate in the cytosol. ATP:pyruvate 2-O-phosphotransferase (EC 2.7.1.40), encoded by k141_73935_1682_3079.
- Phosphoenolpyruvate + H+ + GDP -> Pyruvate + GTP in the cytosol. GTP:pyruvate 2-O-phosphotransferase (EC 2.7.1.40), encoded by k141_73935_1682_3079.
- Phosphoenolpyruvate + H+ + CDP -> Pyruvate + CTP in the cytosol. CTP:pyruvate 2-O-phosphotransferase (EC 2.7.1.40), encoded by k141_73935_1682_3079.
- Phosphoenolpyruvate + H+ + UDP -> Pyruvate + UTP in the cytosol. UTP:pyruvate 2-O-phosphotransferase (EC 2.7.1.40), encoded by k141_73935_1682_3079.
- Phosphoenolpyruvate + H+ + IDP -> Pyruvate + ITP in the cytosol. ITP:pyruvate 2-O-phosphotransferase (EC 2.7.1.40), encoded by k141_73935_1682_3079.
- Phosphoenolpyruvate + H+ + dADP -> Pyruvate + dATP in the cytosol. dATP:pyruvate 2-O-phosphotransferase (EC 2.7.1.40), encoded by k141_73935_1682_3079.
- Phosphoenolpyruvate + H+ + dGDP -> Pyruvate + dGTP in the cytosol. dGTP:pyruvate 2-O-phosphotransferase (EC 2.7.1.40), encoded by k141_73935_1682_3079.
- Phosphoenolpyruvate + H+ + NDP -> Pyruvate + NTP in the cytosol. NTP:pyruvate O2-phosphotransferase (EC 2.7.1.40), encoded by k141_73935_1682_3079.
- Phosphate + NAD + Glyceraldehyde3-phosphate <-> H+ + NADH + 1,3-Bisphospho-D-glycerate in the cytosol. D-Glyceraldehyde-3-phosphate:NAD+ oxidoreductase(phosphorylating) (EC 1.2.1.12), encoded by k141_81964_969_1.
- ATP + 3-Phosphoglycerate <-> ADP + 1,3-Bisphospho-D-glycerate in the cytosol. ATP:3-phospho-D-glycerate 1-phosphotransferase (EC 2.7.2.3), encoded by k141_76838_1032_2201.
- 2-Phospho-D-glycerate <-> 3-Phosphoglycerate in the cytosol. 2-Phospho-D-glycerate 2,3-phosphomutase (EC 5.4.2.12), encoded by k141_76838_3944_5422.
- 3-Phospho-D-erythronate <-> H2O + Phosphoenol-4-deoxy-3-tetrulosonate in the cytosol. 3-Phospho-D-erythronate hydro-lyase (EC 4.2.1.11), encoded by k141_54265_2106_3323.